Metabolic pathways - Metapseudomonas otitidis (part 4 of 10)
KEGG pathway poj01100
Organism: Metapseudomonas otitidis (Prokaryotes > Bacteria > other Gammaproteobacteria > Metapseudomonas)
The steps and any description are KEGG's general ones. This genome's genes are matched to them by orthology.

## Tyrosine degradation, tyrosine => homogentisate (module M00044, complete in this genome)
Step 2: 3-(4-Hydroxyphenyl)pyruvate <=> Homogentisate. 3-(4-Hydroxyphenyl)pyruvate + Oxygen <=> Homogentisate + CO2 (R02521, EC 1.13.11.27). Catalysed by 4-hydroxyphenylpyruvate dioxygenase: PtoMrB4_33480.
Step 3: Homogentisate <=> 4-Maleylacetoacetate. Homogentisate + Oxygen <=> 4-Maleylacetoacetate (R02519, EC 1.13.11.5). Catalysed by homogentisate 1,2-dioxygenase: hmgA (PtoMrB4_33500).
Step 4: 4-Maleylacetoacetate <=> 4-Fumarylacetoacetate (R03181, EC 5.2.1.2). Catalysed by maleylacetoacetate isomerase: maiA (PtoMrB4_33470).
Step 5: 4-Fumarylacetoacetate <=> Acetoacetate + Fumarate. Acetoacetate + Fumarate <=> 4-Fumarylacetoacetate + H2O (R01364, EC 3.7.1.2). Catalysed by fumarylacetoacetase: fahA (PtoMrB4_33510).

## Histidine degradation, histidine => N-formiminoglutamate => glutamate (module M00045, complete in this genome)
Step 1: L-Histidine <=> Urocanate. L-Histidine <=> Urocanate + Ammonia (R01168, EC 4.3.1.3). Catalysed by histidine ammonia-lyase: hutH-1 (PtoMrB4_51830), hutH (PtoMrB4_52480).
Step 2: Urocanate <=> 4-Imidazolone-5-propanoate. 4-Imidazolone-5-propanoate <=> Urocanate + H2O (R02914, EC 4.2.1.49). Catalysed by urocanate hydratase: hutU (PtoMrB4_52490).
Step 3: 4-Imidazolone-5-propanoate <=> N-Formimino-L-glutamate. 4-Imidazolone-5-propanoate + H2O <=> N-Formimino-L-glutamate (R02288, EC 3.5.2.7). Catalysed by imidazolonepropionase: hutI (PtoMrB4_52460).
Step 4: N-Formimino-L-glutamate <=> N-Formyl-L-glutamate. N-Formimino-L-glutamate + H2O <=> N-Formyl-L-glutamate + Ammonia (R02286, EC 3.5.3.13). Catalysed by formimidoylglutamate deiminase: PtoMrB4_52540.
Step 5: N-Formyl-L-glutamate <=> L-Glutamate. N-Formyl-L-glutamate + H2O <=> Formate + L-Glutamate (R00525, EC 3.5.1.68). Catalysed by N-formylglutamate deformylase: hutG (PtoMrB4_52450).

## NAD biosynthesis, aspartate => quinolinate => NAD (module M00115, complete in this genome)
Step 1: L-Aspartate <=> Iminoaspartate. L-Aspartate + Oxygen <=> Iminoaspartate + Hydrogen peroxide (R00481, EC 1.4.3.16). Catalysed by L-aspartate oxidase: nadB (PtoMrB4_15970).
Step 2: Iminoaspartate <=> Quinolinate. Quinolinate + 2 H2O + Orthophosphate <=> Iminoaspartate + Glycerone phosphate (R04292, EC 2.5.1.72). Catalysed by quinolinate synthase: nadA (PtoMrB4_42450).
Step 3: Quinolinate <=> Nicotinate D-ribonucleotide. Nicotinate D-ribonucleotide + Diphosphate + CO2 <=> Quinolinate + 5-Phospho-alpha-D-ribose 1-diphosphate (R03348, EC 2.4.2.19). Catalysed by nicotinate-nucleotide pyrophosphorylase (carboxylating): PtoMrB4_11330.
Step 4: Nicotinate D-ribonucleotide <=> Deamino-NAD+. ATP + Nicotinate D-ribonucleotide <=> Diphosphate + Deamino-NAD+ (R03005, EC 2.7.7.1, 2.7.7.18). Catalysed by nicotinate-nucleotide adenylyltransferase: nadD (PtoMrB4_09280); HTH-type transcriptional regulator, transcriptional repressor of NAD biosynthesis genes: PtoMrB4_15010.
Step 5: Deamino-NAD+ <=> NAD+. ATP + Deamino-NAD+ + Ammonia <=> AMP + Diphosphate + NAD+ (R00189, EC 6.3.1.5). Catalysed by NAD+ synthase: nadE (PtoMrB4_14270).

## Pantothenate biosynthesis, valine/L-aspartate => pantothenate (module M00119, complete in this genome)
Step 1: L-Valine <=> 3-Methyl-2-oxobutanoic acid. Reaction R01214 (ilvE), as in step 5 of module M00019.
Step 2: 3-Methyl-2-oxobutanoic acid <=> 2-Dehydropantoate. 5,10-Methylenetetrahydrofolate + 3-Methyl-2-oxobutanoic acid + H2O <=> Tetrahydrofolate + 2-Dehydropantoate (R01226, EC 2.1.2.11). Catalysed by 3-methyl-2-oxobutanoate hydroxymethyltransferase: panB1 (PtoMrB4_20840), panB (PtoMrB4_48380).
Step 3: 2-Dehydropantoate <=> (R)-Pantoate. (R)-Pantoate + NADP+ <=> 2-Dehydropantoate + NADPH + H+ (R02472, EC 1.1.1.169). Catalysed by 2-dehydropantoate 2-reductase: panE (PtoMrB4_12620), panE-1 (PtoMrB4_18450).
Step 4: New starting compound: L-Aspartate <=> beta-Alanine. L-Aspartate <=> beta-Alanine + CO2 (R00489, EC 4.1.1.11). Catalysed by aspartate 1-decarboxylase: panD (PtoMrB4_48400).
Step 5: (R)-Pantoate + beta-Alanine <=> Pantothenate. ATP + (R)-Pantoate + beta-Alanine <=> AMP + Diphosphate + Pantothenate (R02473, EC 6.3.2.1). Catalysed by pantoate--beta-alanine ligase: panC (PtoMrB4_48390).

## Pentose phosphate pathway, non-oxidative phase, fructose-6P => ribose-5P (module M00007, complete in this genome)
Step 1: D-Fructose 6-phosphate + D-Glyceraldehyde 3-phosphate <=> D-Erythrose 4-phosphate + D-Xylulose 5-phosphate (R01067, EC 2.2.1.1). Catalysed by transketolase: tktA (PtoMrB4_04200).
Step 2: D-Erythrose 4-phosphate + D-Fructose 6-phosphate <=> Sedoheptulose 7-phosphate + D-Glyceraldehyde 3-phosphate. Sedoheptulose 7-phosphate + D-Glyceraldehyde 3-phosphate <=> D-Erythrose 4-phosphate + D-Fructose 6-phosphate (R08575, EC 2.2.1.2). Catalysed by transaldolase: tal (PtoMrB4_21300).
Step 3: Sedoheptulose 7-phosphate + D-Glyceraldehyde 3-phosphate <=> D-Ribose 5-phosphate + D-Xylulose 5-phosphate (R01641, EC 2.2.1.1). Catalysed by transketolase: tktA.
Step 4: D-Xylulose 5-phosphate <=> D-Ribulose 5-phosphate. D-Ribulose 5-phosphate <=> D-Xylulose 5-phosphate (R01529, EC 5.1.3.1). Catalysed by ribulose-phosphate 3-epimerase: rpe (PtoMrB4_06210).
Step 5: D-Ribulose 5-phosphate <=> D-Ribose 5-phosphate. D-Ribose 5-phosphate <=> D-Ribulose 5-phosphate (R01056, EC 5.3.1.6). Catalysed by ribose 5-phosphate isomerase A: rpiA (PtoMrB4_03160).

## Coenzyme A biosynthesis, pantothenate => CoA (module M00120, complete in this genome)
Step 1: Pantothenate <=> D-4'-Phosphopantothenate. ATP + Pantothenate <=> ADP + D-4'-Phosphopantothenate (R03018, EC 2.7.1.33). Catalysed by type III pantothenate kinase: coaX (PtoMrB4_06460).
Step 2: D-4'-Phosphopantothenate <=> (R)-4'-Phosphopantothenoyl-L-cysteine. CTP + D-4'-Phosphopantothenate + L-Cysteine <=> CMP + Diphosphate + (R)-4'-Phosphopantothenoyl-L-cysteine (R04231, EC 6.3.2.5). Catalysed by phosphopantothenoylcysteine decarboxylase / phosphopantothenate---cysteine ligase: coaC (PtoMrB4_01640).
Step 3: (R)-4'-Phosphopantothenoyl-L-cysteine <=> Pantetheine 4'-phosphate. (R)-4'-Phosphopantothenoyl-L-cysteine <=> Pantetheine 4'-phosphate + CO2 (R03269, EC 4.1.1.36). Catalysed by phosphopantothenoylcysteine decarboxylase / phosphopantothenate---cysteine ligase: coaC.
Step 4: Pantetheine 4'-phosphate <=> Dephospho-CoA. ATP + Pantetheine 4'-phosphate <=> Diphosphate + Dephospho-CoA (R03035, EC 2.7.7.3). Catalysed by pantetheine-phosphate adenylyltransferase: coaD (PtoMrB4_03480).
Step 5: Dephospho-CoA <=> CoA. ATP + Dephospho-CoA <=> ADP + CoA (R00130, EC 2.7.1.24). Catalysed by dephospho-CoA kinase: coaE (PtoMrB4_11270).

## Biotin biosynthesis, pimeloyl-ACP/CoA => biotin (module M00123, complete in this genome)
Step 1: Pimeloyl-[acyl-carrier protein] <=> 8-Amino-7-oxononanoate. Pimeloyl-[acyl-carrier protein] + L-Alanine <=> 8-Amino-7-oxononanoate + Acyl-carrier protein + CO2 (R10124, EC 2.3.1.47). Catalysed by 8-amino-7-oxononanoate synthase: bioF (PtoMrB4_05270).
Step 2: New starting compound: Pimeloyl-CoA <=> 8-Amino-7-oxononanoate. Pimeloyl-CoA + L-Alanine <=> 8-Amino-7-oxononanoate + CoA + CO2 (R03210, EC 2.3.1.47). Catalysed by 8-amino-7-oxononanoate synthase: bioF.
Step 3: 8-Amino-7-oxononanoate <=> 7,8-Diaminononanoate. S-Adenosyl-L-methionine + 8-Amino-7-oxononanoate <=> S-Adenosyl-4-methylthio-2-oxobutanoate + 7,8-Diaminononanoate (R03231, EC 2.6.1.62). Catalysed by adenosylmethionine---8-amino-7-oxononanoate aminotransferase: bioA (PtoMrB4_04020).
Step 4: 7,8-Diaminononanoate <=> Dethiobiotin. ATP + 7,8-Diaminononanoate + CO2 <=> ADP + Orthophosphate + Dethiobiotin (R03182, EC 6.3.3.3). Catalysed by dethiobiotin synthetase: bioD (PtoMrB4_05300).
Step 5: Dethiobiotin <=> Biotin. Dethiobiotin + Sulfur donor + 2 S-Adenosyl-L-methionine + 2 e- + 2 H+ <=> Biotin + 2 L-Methionine + 2 5'-Deoxyadenosine (R01078, EC 2.8.1.6). Catalysed by biotin synthase: bioB (PtoMrB4_05260).

## Homoprotocatechuate degradation, homoprotocatechuate => 2-oxohept-3-enedioate (module M00533, complete in this genome)
Step 1: 3,4-Dihydroxyphenylacetate <=> 2-Hydroxy-5-carboxymethylmuconate semialdehyde. 3,4-Dihydroxyphenylacetate + Oxygen <=> 2-Hydroxy-5-carboxymethylmuconate semialdehyde (R03303, EC 1.13.11.15). Catalysed by 3,4-dihydroxyphenylacetate 2,3-dioxygenase: hpcB (PtoMrB4_16770).
Step 2: 2-Hydroxy-5-carboxymethylmuconate semialdehyde <=> 5-Carboxymethyl-2-hydroxymuconate. 2-Hydroxy-5-carboxymethylmuconate semialdehyde + NAD+ + H2O <=> 5-Carboxymethyl-2-hydroxymuconate + NADH + H+ (R04418, EC 1.2.1.60). Catalysed by 5-carboxymethyl-2-hydroxymuconic-semialdehyde dehydrogenase: hpcC (PtoMrB4_16780).
Step 3: 5-Carboxymethyl-2-hydroxymuconate <=> 5-Carboxy-2-oxohept-3-enedioate (R04379, EC 5.3.3.10). Catalysed by 5-carboxymethyl-2-hydroxymuconate isomerase: hpcD (PtoMrB4_16760).
Step 4: 5-Carboxy-2-oxohept-3-enedioate <=> 2-Hydroxyhepta-2,4-dienedioate. 5-Carboxy-2-oxohept-3-enedioate <=> 2-Hydroxyhepta-2,4-dienedioate + CO2 (R04380, EC 4.1.1.68). Catalysed by 5-oxopent-3-ene-1,2,5-tricarboxylate decarboxylase / 2-hydroxyhepta-2,4-diene-1,7-dioate isomerase: PtoMrB4_16790, PtoMrB4_16800.
Step 5: 2-Hydroxyhepta-2,4-dienedioate <=> 2-Oxohept-3-enedioate. 2-Oxohept-3-enedioate <=> 2-Hydroxyhepta-2,4-dienedioate (R04134, EC 5.3.3.-). Catalysed by 5-oxopent-3-ene-1,2,5-tricarboxylate decarboxylase / 2-hydroxyhepta-2,4-diene-1,7-dioate isomerase: PtoMrB4_16790, PtoMrB4_16800.

## Arginine succinyltransferase pathway, arginine => glutamate (module M00879, complete in this genome)
Step 1: L-Arginine <=> N2-Succinyl-L-arginine. Succinyl-CoA + L-Arginine <=> CoA + N2-Succinyl-L-arginine (R00832, EC 2.3.1.109). Catalysed by arginine N-succinyltransferase: aruG (PtoMrB4_40060), astA (PtoMrB4_40070).
Step 2: N2-Succinyl-L-arginine <=> N2-Succinyl-L-ornithine. N2-Succinyl-L-arginine + 2 H2O <=> N2-Succinyl-L-ornithine + CO2 + 2 Ammonia (R04189, EC 3.5.3.23). Catalysed by succinylarginine dihydrolase: astB (PtoMrB4_40040).
Step 3: N2-Succinyl-L-ornithine <=> N-Succinyl-L-glutamate 5-semialdehyde. N2-Succinyl-L-ornithine + 2-Oxoglutarate <=> N-Succinyl-L-glutamate 5-semialdehyde + L-Glutamate (R04217, EC 2.6.1.81). Catalysed by succinylornithine aminotransferase: aruC (PtoMrB4_40080).
Step 4: N-Succinyl-L-glutamate 5-semialdehyde <=> N-Succinyl-L-glutamate. N-Succinyl-L-glutamate 5-semialdehyde + NAD+ + H2O <=> N-Succinyl-L-glutamate + NADH + H+ (R05049, EC 1.2.1.71). Catalysed by succinylglutamic semialdehyde dehydrogenase: astD (PtoMrB4_40050).
Step 5: N-Succinyl-L-glutamate <=> L-Glutamate. N-Succinyl-L-glutamate + H2O <=> L-Glutamate + Succinate (R00411, EC 3.5.1.96). Catalysed by succinylglutamate desuccinylase: astE (PtoMrB4_40020).

## Molybdenum cofactor biosynthesis, GTP => molybdenum cofactor (module M00880, complete in this genome)
Step 1: GTP <=> (8S)-3',8-Cyclo-7,8-dihydroguanosine 5'-triphosphate. GTP + S-Adenosyl-L-methionine + Reduced acceptor <=> (8S)-3',8-Cyclo-7,8-dihydroguanosine 5'-triphosphate + 5'-Deoxyadenosine + L-Methionine + Acceptor (R09394, EC 4.1.99.22). Catalysed by GTP 3',8-cyclase: moaA2 (PtoMrB4_35740), moaA (PtoMrB4_40360).
Step 2: (8S)-3',8-Cyclo-7,8-dihydroguanosine 5'-triphosphate <=> Precursor Z. (8S)-3',8-Cyclo-7,8-dihydroguanosine 5'-triphosphate + H2O <=> Precursor Z + Diphosphate (R11372, EC 4.6.1.17). Catalysed by cyclic pyranopterin monophosphate synthase: moaC (PtoMrB4_46140).
Step 3: Precursor Z <=> Molybdopterin. Precursor Z + 2 Thiocarboxy-[sulfur-carrier protein] <=> Molybdopterin + 2 Sulfur-carrier protein (R09395, EC 2.8.1.12). Catalysed by molybdopterin synthase catalytic subunit: moaE (PtoMrB4_46120).
Step 4: Molybdopterin <=> Adenylated molybdopterin. ATP + Molybdopterin <=> Diphosphate + Adenylated molybdopterin (R09726, EC 2.7.7.75). Catalysed by molybdopterin adenylyltransferase: moaB2 (PtoMrB4_17100).
Step 5: Adenylated molybdopterin <=> Molybdoenzyme molybdenum cofactor. Adenylated molybdopterin + Molybdate <=> Molybdoenzyme molybdenum cofactor + AMP + H2O (R09735, EC 2.10.1.1). Catalysed by molybdopterin molybdotransferase: PtoMrB4_17110.

## Adenine ribonucleotide biosynthesis, IMP => ADP,ATP (module M00049, complete in this genome)
Step 1: IMP <=> N6-(1,2-Dicarboxyethyl)-AMP. GTP + IMP + L-Aspartate <=> GDP + Orthophosphate + N6-(1,2-Dicarboxyethyl)-AMP (R01135, EC 6.3.4.4). Catalysed by adenylosuccinate synthase: purA (PtoMrB4_50600).
Step 2: N6-(1,2-Dicarboxyethyl)-AMP <=> AMP. N6-(1,2-Dicarboxyethyl)-AMP <=> Fumarate + AMP (R01083, EC 4.3.2.2). Catalysed by adenylosuccinate lyase: purB.
Step 3: AMP <=> ADP. ATP + AMP <=> 2 ADP (R00127, EC 2.7.4.3). Catalysed by adenylate kinase: adk (PtoMrB4_13850), PtoMrB4_47790.
Step 4: ADP <=> ATP. ATP + NDP <=> ADP + Nucleoside triphosphate (R00331, EC 2.7.4.6). Catalysed by nucleoside-diphosphate kinase: ndk.

## Polyamine biosynthesis, arginine => agmatine => putrescine => spermidine (module M00133, complete in this genome)
Step 1: L-Arginine <=> Agmatine. L-Arginine <=> Agmatine + CO2 (R00566, EC 4.1.1.19). Catalysed by arginine decarboxylase: ldcA (PtoMrB4_36830); arginine decarboxylase: speA_1 (PtoMrB4_07620).
Step 2: Agmatine <=> Putrescine. Agmatine + H2O <=> Putrescine + Urea (R01157, EC 3.5.3.11). Catalysed by agmatinase: speB (PtoMrB4_05780).
Step 3: New starting compound: S-Adenosyl-L-methionine <=> S-Adenosylmethioninamine. Reaction R00178 (speD), as in step 2 of module M00034.
Step 4: S-Adenosylmethioninamine + Putrescine <=> Spermidine. Reaction R01920 (speE), as in step 3 of module M00034.

## CMP-KDO biosynthesis, ribulose-5P => CMP-KDO (module M00063, complete in this genome)
Step 1: D-Ribulose 5-phosphate <=> D-Arabinose 5-phosphate. D-Arabinose 5-phosphate <=> D-Ribulose 5-phosphate (R01530, EC 5.3.1.13). Catalysed by arabinose-5-phosphate isomerase: PtoMrB4_12010.
Step 2: D-Arabinose 5-phosphate <=> 3-Deoxy-D-manno-octulosonate 8-phosphate. 3-Deoxy-D-manno-octulosonate 8-phosphate + Orthophosphate <=> Phosphoenolpyruvate + D-Arabinose 5-phosphate + H2O (R03254, EC 2.5.1.55). Catalysed by 2-dehydro-3-deoxyphosphooctonate aldolase (KDO 8-P synthase): kdsA (PtoMrB4_43430).
Step 3: 3-Deoxy-D-manno-octulosonate 8-phosphate <=> 3-Deoxy-D-manno-octulosonate. 3-Deoxy-D-manno-octulosonate 8-phosphate + H2O <=> 3-Deoxy-D-manno-octulosonate + Orthophosphate (R03350, EC 3.1.3.45). Catalysed by 3-deoxy-D-manno-octulosonate 8-phosphate phosphatase (KDO 8-P phosphatase): PtoMrB4_12000.
Step 4: 3-Deoxy-D-manno-octulosonate <=> CMP-3-deoxy-D-manno-octulosonate. CTP + 3-Deoxy-D-manno-octulosonate <=> Diphosphate + CMP-3-deoxy-D-manno-octulosonate (R03351, EC 2.7.7.38). Catalysed by 3-deoxy-manno-octulosonate cytidylyltransferase (CMP-KDO synthetase): kdsB (PtoMrB4_17650).

## Entner-Doudoroff pathway, glucose-6P => glyceraldehyde-3P + pyruvate (module M00008, complete in this genome)
Step 1: beta-D-Glucose 6-phosphate <=> D-Glucono-1,5-lactone 6-phosphate. beta-D-Glucose 6-phosphate + NADP+ <=> D-Glucono-1,5-lactone 6-phosphate + NADPH + H+ (R02736, EC 1.1.1.363, 1.1.1.49). Catalysed by glucose-6-phosphate 1-dehydrogenase: zwf_1 (PtoMrB4_24240), zwf_2 (PtoMrB4_54840).
Step 2: D-Glucono-1,5-lactone 6-phosphate <=> 6-Phospho-D-gluconate. D-Glucono-1,5-lactone 6-phosphate + H2O <=> 6-Phospho-D-gluconate (R02035, EC 3.1.1.31). Catalysed by 6-phosphogluconolactonase: pgl (PtoMrB4_24250).
Step 3: 6-Phospho-D-gluconate <=> 2-Dehydro-3-deoxy-6-phospho-D-gluconate. 6-Phospho-D-gluconate <=> 2-Dehydro-3-deoxy-6-phospho-D-gluconate + H2O (R02036, EC 4.2.1.12). Catalysed by phosphogluconate dehydratase: PtoMrB4_23910.
Step 4: 2-Dehydro-3-deoxy-6-phospho-D-gluconate <=> D-Glyceraldehyde 3-phosphate + Pyruvate (R05605, EC 4.1.2.14). Catalysed by 2-dehydro-3-deoxyphosphogluconate aldolase / (4S)-4-hydroxy-2-oxoglutarate aldolase: PtoMrB4_24260, PtoMrB4_38350.

## Assimilatory sulfate reduction, sulfate => H2S (module M00176, complete in this genome)
Step 1: Sulfate <=> Adenylyl sulfate. ATP + Sulfate <=> Diphosphate + Adenylyl sulfate (R00529, EC 2.7.7.4). Catalysed by bifunctional enzyme CysN/CysC: cysNC (PtoMrB4_12150); sulfate adenylyltransferase subunit 2: cysD (PtoMrB4_12140); sulfate adenylyltransferase: PtoMrB4_15750.
Step 2: Adenylyl sulfate <=> 3'-Phosphoadenylyl sulfate. ATP + Adenylyl sulfate <=> ADP + 3'-Phosphoadenylyl sulfate (R00509, EC 2.7.1.25). Catalysed by adenylylsulfate kinase: PtoMrB4_08170; bifunctional enzyme CysN/CysC: cysNC.
Step 3: 3'-Phosphoadenylyl sulfate <=> Sulfite. Thioredoxin + 3'-Phosphoadenylyl sulfate <=> Thioredoxin disulfide + Sulfite + Adenosine 3',5'-bisphosphate (R02021, EC 1.8.4.8). Catalysed by phosphoadenosine phosphosulfate reductase: PtoMrB4_18500.
Step 4: Sulfite <=> Hydrogen sulfide. Hydrogen sulfide + 3 NADP+ + 3 H2O <=> Sulfite + 3 NADPH + 3 H+ (R00858, EC 1.8.1.2). Catalysed by sulfite reductase (NADPH) flavoprotein alpha-component: PtoMrB4_11460, PtoMrB4_39770; sulfite reductase (NADPH) hemoprotein beta-component: PtoMrB4_10230, cysI (PtoMrB4_18960).

## Glycine cleavage system (module M00621, complete in this genome)
Step 1: Glycine + Lipoylprotein <=> [Protein]-S8-aminomethyldihydrolipoyllysine + CO2 (R03425, EC 1.4.4.2). Catalysed by glycine cleavage system P protein (glycine dehydrogenase): gcvP (PtoMrB4_31780).
Step 2: [Protein]-S8-aminomethyldihydrolipoyllysine + Tetrahydrofolate <=> Dihydrolipoylprotein + 5,10-Methylenetetrahydrofolate + Ammonia (R04125, EC 2.1.2.10). Catalysed by glycine cleavage system T protein (aminomethyltransferase): gcvT (PtoMrB4_02610), PtoMrB4_31800.
Step 3: Dihydrolipoylprotein <=> Lipoylprotein. Dihydrolipoylprotein + NAD+ <=> Lipoylprotein + NADH + H+ (R03815, EC 1.8.1.4). Catalysed by dihydrolipoyl dehydrogenase: lpdG.
Step 4: From the substrate of step 2: Glycine + Tetrahydrofolate <=> Ammonia + 5,10-Methylenetetrahydrofolate. Glycine + Tetrahydrofolate + NAD+ <=> 5,10-Methylenetetrahydrofolate + Ammonia + CO2 + NADH + H+ (R01221, EC 1.4.1.27). Catalysed by glycine cleavage system P protein (glycine dehydrogenase): gcvP; dihydrolipoyl dehydrogenase: lpdG; glycine cleavage system T protein (aminomethyltransferase): gcvT, PtoMrB4_31800; glycine cleavage system H protein: gcvH2 (PtoMrB4_02620), gcvH1 (PtoMrB4_31770).

## Catechol ortho-cleavage, catechol => 3-oxoadipate (module M00568, complete in this genome)
Step 1: Catechol <=> cis,cis-Muconate. Catechol + Oxygen <=> cis,cis-Muconate (R00817, EC 1.13.11.1). Catalysed by catechol 1,2-dioxygenase: catA (PtoMrB4_26570).
Step 2: cis,cis-Muconate <=> (S)-5-Oxo-2,5-dihydrofuran-2-acetate (R06989, EC 5.5.1.1). Catalysed by muconate cycloisomerase: catB (PtoMrB4_26550).
Step 3: (S)-5-Oxo-2,5-dihydrofuran-2-acetate <=> 2-Oxo-2,3-dihydrofuran-5-acetate (R06990, EC 5.3.3.4). Catalysed by muconolactone D-isomerase: catC (PtoMrB4_26560).
Step 4: 2-Oxo-2,3-dihydrofuran-5-acetate <=> 3-Oxoadipate. 2-Oxo-2,3-dihydrofuran-5-acetate + H2O <=> 3-Oxoadipate (R02991, EC 3.1.1.24). Catalysed by 3-oxoadipate enol-lactonase: PtoMrB4_15120, PtoMrB4_30800.

## Leucine biosynthesis, 2-oxoisovalerate => 2-oxoisocaproate (module M00432, complete in this genome)
Step 1: 3-Methyl-2-oxobutanoic acid + Acetyl-CoA <=> alpha-Isopropylmalate. alpha-Isopropylmalate + CoA <=> Acetyl-CoA + 3-Methyl-2-oxobutanoic acid + H2O (R01213, EC 2.3.3.13). Catalysed by 2-isopropylmalate synthase: leuA_1 (PtoMrB4_45350), leuA_2 (PtoMrB4_47930).
Step 2: alpha-Isopropylmalate => (2R,3S)-3-Isopropylmalate. alpha-Isopropylmalate <=> 2-Isopropylmaleate + H2O (R03968, EC 4.2.1.33). Catalysed by 3-isopropylmalate/(R)-2-methylmalate dehydratase large subunit: leuC_1 (PtoMrB4_38270), leuC_2 (PtoMrB4_49080); 3-isopropylmalate/(R)-2-methylmalate dehydratase small subunit: leuD_1 (PtoMrB4_38260), leuD_2 (PtoMrB4_49090). Then: (2R,3S)-3-Isopropylmalate <=> 2-Isopropylmaleate + H2O (R04001, EC 4.2.1.33). Catalysed by 3-isopropylmalate/(R)-2-methylmalate dehydratase large subunit: leuC_1, leuC_2; 3-isopropylmalate/(R)-2-methylmalate dehydratase small subunit: leuD_1, leuD_2.
Step 3: (2R,3S)-3-Isopropylmalate <=> 4-Methyl-2-oxopentanoate. (2R,3S)-3-Isopropylmalate + NAD+ <=> (2S)-2-Isopropyl-3-oxosuccinate + NADH + H+ (R04426, EC 1.1.1.85). Catalysed by 3-isopropylmalate dehydrogenase: leuB (PtoMrB4_38240). Then: 4-Methyl-2-oxopentanoate + CO2 <=> (2S)-2-Isopropyl-3-oxosuccinate (R01652). Non-enzymatic.

## Fatty acid biosynthesis, initiation (module M00082, complete in this genome)
Step 1: Acetyl-CoA <=> Malonyl-CoA. ATP + Acetyl-CoA + HCO3- <=> ADP + Orthophosphate + Malonyl-CoA (R00742, EC 6.4.1.2). Catalysed by acetyl-CoA carboxylase, biotin carboxylase subunit: PtoMrB4_05230, accC (PtoMrB4_07530); acetyl-CoA carboxylase carboxyl transferase subunit alpha: accA (PtoMrB4_43460); acetyl-CoA carboxylase carboxyl transferase subunit beta: accD (PtoMrB4_38170); acetyl-CoA carboxylase biotin carboxyl carrier protein: PtoMrB4_05220, accB (PtoMrB4_07540).
Step 2: Malonyl-CoA <=> Malonyl-[acyl-carrier protein]. Malonyl-CoA + Acyl-carrier protein <=> CoA + Malonyl-[acyl-carrier protein] (R01626, EC 2.3.1.39). Catalysed by [acyl-carrier-protein] S-malonyltransferase: fabD (PtoMrB4_40480).
Step 3: From the substrate of step 1: Acetyl-CoA <=> Acetyl-[acyl-carrier protein]. Reaction R01624. No gene is listed for this step.
Step 4: Acetyl-[acyl-carrier protein] + Malonyl-[acyl-carrier protein] <=> Acetoacetyl-[acp]. Reaction R04355 (fabB, PtoMrB4_30450, PtoMrB4_51910, fabF, PtoMrB4_51940), as in step 1 of module M00083.
- Alternative to steps 3-4: Acetyl-CoA + Malonyl-[acyl-carrier protein] <=> Acetoacetyl-[acp]. Acetyl-CoA + Malonyl-[acyl-carrier protein] <=> Acetoacetyl-[acp] + CoA + CO2 (R10707, EC 2.3.1.180). Catalysed by acetoacetyl-[acyl-carrier protein] synthase: fabY (PtoMrB4_53300).

## dTDP-L-Rha biosynthesis, Glc-1P => dTDP-L-Rha (module M00793, complete in this genome)
Step 1: D-Glucose 1-phosphate <=> dTDP-glucose. dTTP + D-Glucose 1-phosphate <=> Diphosphate + dTDP-glucose (R02328, EC 2.7.7.24). Catalysed by glucose-1-phosphate thymidylyltransferase: rfbA (PtoMrB4_53190).
Step 2: dTDP-glucose <=> dTDP-4-oxo-6-deoxy-D-glucose. dTDP-glucose <=> dTDP-4-oxo-6-deoxy-D-glucose + H2O (R06513, EC 4.2.1.46). Catalysed by dTDP-glucose 4,6-dehydratase: PtoMrB4_53180.
Step 3: dTDP-4-oxo-6-deoxy-D-glucose <=> dTDP-4-dehydro-beta-L-rhamnose (R06514, EC 5.1.3.13). Catalysed by dTDP-4-dehydrorhamnose 3,5-epimerase: PtoMrB4_38610, rfbC-2 (PtoMrB4_53200).
Step 4: dTDP-4-dehydro-beta-L-rhamnose <=> dTDP-L-rhamnose. dTDP-L-rhamnose + NADP+ <=> dTDP-4-dehydro-beta-L-rhamnose + NADPH + H+ (R02777, EC 1.1.1.133). Catalysed by dTDP-4-dehydrorhamnose reductase: PtoMrB4_08240, rmlD (PtoMrB4_53210).

## Lipoic acid biosynthesis, plants and bacteria, octanoyl-ACP => dihydrolipoyl-E2/H (module M00881, complete in this genome)
Step 1: Octanoyl-[acp] <=> [Lipoyl-carrier protein E2]-N6-octanoyl-L-lysine. Octanoyl-[acp] + Lipoyl-carrier protein E2 <=> [Lipoyl-carrier protein E2]-N6-octanoyl-L-lysine + Acyl-carrier protein (R12427, EC 2.3.1.181). Catalysed by lipoyl(octanoyl) transferase: lipB (PtoMrB4_09370).
Step 2: [Lipoyl-carrier protein E2]-N6-octanoyl-L-lysine <=> Enzyme N6-(dihydrolipoyl)lysine. [Lipoyl-carrier protein E2]-N6-octanoyl-L-lysine + [Fe-S] cluster scaffold protein carrying a [4Fe-4S]2+ cluster + 2 S-Adenosyl-L-methionine + 2 Reduced [2Fe-2S] ferredoxin + 8 H+ <=> Enzyme N6-(dihydrolipoyl)lysine + [Fe-S] cluster scaffold protein + 2 Hydrogen sulfide + 4 Fe2+ + 2 L-Methionine + 2 5'-Deoxyadenosine + 2 Oxidized [2Fe-2S] ferredoxin (R12423, EC 2.8.1.8). Catalysed by lipoyl synthase: lipA (PtoMrB4_09380).
Step 3: From the substrate of step 1: Octanoyl-[acp] <=> [Glycine cleavage system H]-N6-octanoyl-L-lysine. Octanoyl-[acp] + Glycine cleavage system H <=> [Glycine cleavage system H]-N6-octanoyl-L-lysine + Acyl-carrier protein (R12428, EC 2.3.1.181). Catalysed by lipoyl(octanoyl) transferase: lipB.
Step 4: [Glycine cleavage system H]-N6-octanoyl-L-lysine <=> Dihydrolipoylprotein. [Glycine cleavage system H]-N6-octanoyl-L-lysine + [Fe-S] cluster scaffold protein carrying a [4Fe-4S]2+ cluster + 2 S-Adenosyl-L-methionine + 2 Reduced [2Fe-2S] ferredoxin + 8 H+ <=> Dihydrolipoylprotein + [Fe-S] cluster scaffold protein + 2 Hydrogen sulfide + 4 Fe2+ + 2 L-Methionine + 2 5'-Deoxyadenosine + 2 Oxidized [2Fe-2S] ferredoxin (R12424, EC 2.8.1.8). Catalysed by lipoyl synthase: lipA.

## Guanine ribonucleotide degradation, GMP => Urate (module M00959, complete in this genome)
Step 1: GMP <=> Guanosine. GMP + H2O <=> Guanosine + Orthophosphate (R01227, EC 3.1.3.5). Catalysed by 5'-nucleotidase: PtoMrB4_18460; 5'/3'-nucleotidase: surE.
Step 2: Guanosine <=> Guanine. Guanosine + Orthophosphate <=> Guanine + alpha-D-Ribose 1-phosphate (R02147, EC 2.4.2.1). Catalysed by purine-nucleoside phosphorylase: deoD2; purine-nucleoside/S-methyl-5'-thioadenosine phosphorylase / adenosine deaminase: PtoMrB4_10960; purine/pyrimidine-nucleoside phosphorylase: PtoMrB4_35500.
Step 3: Guanine <=> Xanthine. Guanine + H2O <=> Xanthine + Ammonia (R01676, EC 3.5.4.3). Catalysed by guanine deaminase: PtoMrB4_19910.
Step 4: Xanthine <=> Urate. Reaction R02103 (xdhA, xdhB), as in step 7 of module M00958.

## UDP-MurNAc biosynthesis, anhMurNAc => UDP-MurNAc (module M00996, complete in this genome)
Step 1: 1,6-Anhydro-N-acetyl-beta-muramate <=> N-Acetylmuramic acid 6-phosphate. ATP + 1,6-Anhydro-N-acetyl-beta-muramate + H2O <=> ADP + N-Acetylmuramic acid 6-phosphate (R12755, EC 2.7.1.170). Catalysed by anhydro-N-acetylmuramic acid kinase: anmK (PtoMrB4_06420).
Step 2: N-Acetylmuramic acid 6-phosphate <=> N-Acetylmuramate. N-Acetylmuramic acid 6-phosphate + H2O <=> N-Acetylmuramate + Orthophosphate (R11785, EC 3.1.3.105). Catalysed by N-acetyl-D-muramate 6-phosphate phosphatase: gph-2 (PtoMrB4_38730).
Step 3: N-Acetylmuramate <=> N-Acetylmuramic acid alpha-1-phosphate. N-Acetylmuramate + ATP <=> N-Acetylmuramic acid alpha-1-phosphate + ADP (R11024, EC 2.7.1.221). Catalysed by N-acetylmuramate 1-kinase: PtoMrB4_06100.
Step 4: N-Acetylmuramic acid alpha-1-phosphate <=> UDP-N-acetylmuramate. N-Acetylmuramic acid alpha-1-phosphate + UTP <=> UDP-N-acetylmuramate + Diphosphate (R11025, EC 2.7.7.99). Catalysed by N-acetyl-alpha-D-muramate 1-phosphate uridylyltransferase: PtoMrB4_06110.

## Serine biosynthesis, glycerate-3P => serine (module M00020, complete in this genome)
Step 1: 3-Phospho-D-glycerate <=> 3-Phosphonooxypyruvate. 3-Phospho-D-glycerate + NAD+ <=> 3-Phosphonooxypyruvate + NADH + H+ (R01513, EC 1.1.1.95). Catalysed by D-3-phosphoglycerate dehydrogenase / 2-oxoglutarate reductase: serA (PtoMrB4_02980).
Step 2: 3-Phosphonooxypyruvate <=> O-Phospho-L-serine. O-Phospho-L-serine + 2-Oxoglutarate <=> 3-Phosphonooxypyruvate + L-Glutamate (R04173, EC 2.6.1.52). Catalysed by phosphoserine aminotransferase: serC.
Step 3: O-Phospho-L-serine <=> L-Serine. O-Phospho-L-serine + H2O <=> L-Serine + Orthophosphate (R00582, EC 3.1.3.3). Catalysed by phosphoserine phosphatase: PtoMrB4_50830; phosphoserine / homoserine phosphotransferase: thrH.

## Phenylalanine biosynthesis, chorismate => phenylpyruvate => phenylalanine (module M00024, complete in this genome)
Step 1: Chorismate <=> Prephenate (R01715, EC 5.4.99.5). Catalysed by chorismate mutase / prephenate dehydratase: pheA (PtoMrB4_38670).
Step 2: Prephenate <=> Phenylpyruvate. Prephenate <=> Phenylpyruvate + H2O + CO2 (R01373, EC 4.2.1.51). Catalysed by chorismate mutase / prephenate dehydratase: pheA.
Step 3: Phenylpyruvate <=> L-Phenylalanine. L-Phenylalanine + 2-Oxoglutarate <=> Phenylpyruvate + L-Glutamate (R00694, EC 2.6.1.1, 2.6.1.57, 2.6.1.9). Catalysed by aspartate aminotransferase: phhC; histidinol-phosphate aminotransferase: hisC1, PtoMrB4_26900, hisC2; aromatic-amino-acid transaminase: aspC.

## Tyrosine biosynthesis, chorismate => arogenate => tyrosine (module M00040, complete in this genome)
Step 1: Chorismate <=> Prephenate. Reaction R01715 (pheA), as in step 1 of module M00024.
Step 2: Prephenate <=> L-Arogenate. Oxaloacetate + L-Arogenate <=> L-Aspartate + Prephenate (R01731, EC 2.6.1.57). Catalysed by aromatic-amino-acid transaminase: aspC.
Step 3: L-Arogenate <=> L-Tyrosine. L-Arogenate + NAD+ <=> L-Tyrosine + CO2 + NADH + H+ (R00732, EC 1.3.1.43). Catalysed by cyclohexadieny/prephenate dehydrogenase / 3-phosphoshikimate 1-carboxyvinyltransferase: aroA.

## Proline biosynthesis, glutamate => proline (module M00015, complete in this genome)
Step 1: L-Glutamate <=> L-Glutamyl 5-phosphate. ATP + L-Glutamate <=> ADP + L-Glutamyl 5-phosphate (R00239, EC 2.7.2.11). Catalysed by glutamate 5-kinase: proB (PtoMrB4_10740).
Step 2: L-Glutamyl 5-phosphate <=> L-Glutamate 5-semialdehyde. L-Glutamate 5-semialdehyde + Orthophosphate + NADP+ <=> L-Glutamyl 5-phosphate + NADPH + H+ (R03313, EC 1.2.1.41). Catalysed by glutamate-5-semialdehyde dehydrogenase: proA (PtoMrB4_09270).
Step 3: L-Glutamate 5-semialdehyde <=> (S)-1-Pyrroline-5-carboxylate. L-Glutamate 5-semialdehyde <=> (S)-1-Pyrroline-5-carboxylate + H2O (R03314). Non-enzymatic.
Step 4: (S)-1-Pyrroline-5-carboxylate <=> L-Proline. L-Proline + NADP+ <=> (S)-1-Pyrroline-5-carboxylate + NADPH + H+ (R01251, EC 1.5.1.2). Catalysed by pyrroline-5-carboxylate reductase: proC (PtoMrB4_03790).

## UDP-Glc biosynthesis, Glc => UDP-Glc (module M00549, complete in this genome)
Step 1: alpha-D-Glucose <=> alpha-D-Glucose 6-phosphate. ATP + alpha-D-Glucose <=> ADP + alpha-D-Glucose 6-phosphate (R01786, EC 2.7.1.2). Catalysed by glucokinase: glk (PtoMrB4_23920).
Step 2: alpha-D-Glucose 6-phosphate <=> D-Glucose 1-phosphate. D-Glucose 1-phosphate <=> alpha-D-Glucose 6-phosphate (R00959, EC 5.4.2.2). Catalysed by phosphomannomutase / phosphoglucomutase: PtoMrB4_01620.
Step 3: D-Glucose 1-phosphate <=> UDP-glucose. UTP + D-Glucose 1-phosphate <=> Diphosphate + UDP-glucose (R00289, EC 2.7.7.9). Catalysed by UTP--glucose-1-phosphate uridylyltransferase: galU (PtoMrB4_23840).

## Betaine biosynthesis, choline => betaine (module M00555, complete in this genome)
Step 1: Choline <=> Betaine aldehyde. Choline + Acceptor <=> Betaine aldehyde + Reduced acceptor (R01025, EC 1.1.99.1). Catalysed by choline dehydrogenase: betA (PtoMrB4_04410), PtoMrB4_11070.
